One subsystem of AGORA2 Escherichia coli APEC O78, a genome-scale metabolic model of Escherichia coli APEC O78, version 2.01: 15 reactions and 17 genes.

1. 3,4-Dihydroxy-2-butanone-4-phosphate synthase, EC 4.1.99.12
   D-ribulose 5-phosphate(2-) → 3,4-dihydroxy-2-butanone 4-phosphate + Formate + H+  (cytosol)
   Genes: 1274814.3.3894_6.peg

2. riboflavin synthase, EC 2.5.1.9
   4-(1-D-Ribitylamino)-5-aminouracil + 3,4-dihydroxy-2-butanone 4-phosphate → 6,7-Dimethyl-8-(1-D-ribityl)lumazine + 2 H2O + phosphate  (cytosol)
   Genes: 1274814.3.1142_8.peg

3. riboflavin synthase, EC 2.5.1.9
   2 6,7-Dimethyl-8-(1-D-ribityl)lumazine → 4-(1-D-Ribitylamino)-5-aminouracil + Riboflavin  (cytosol)
   Genes: 1274814.3.2487_10.peg

4. Riboflavin Kinase, EC 2.7.1.26
   ATP + Riboflavin → ADP + FMN + H+  (cytosol)
   Genes: 1274814.3.729_19_17.peg

5. Acid Phosphatase (FMN), EC 3.1.3.2
   FMN + H2O → phosphate + Riboflavin  (cytosol)
   Genes: WP_000114234.1

6. FMN Adenylyltransferase, EC 2.7.7.2
   ATP + FMN + H+ → FAD + Diphosphate  (cytosol)
   Genes: 1274814.3.729_19_17.peg

7. FMN reductase, EC 1.5.1.29
   FMN + H+ + NADH → Reduced FMN + NAD+  (cytosol)
   Genes: APECO78_RS09005 or WP_001028095.1

8. diaminohydroxyphosphoribosylaminopryrimidine deaminase (25drapp), EC 3.5.4.26
   2,5-Diamino-6-(ribosylamino)-4-(3H)-pyrimidinone 5-phosphate + H2O + H+ → 5-Amino-6-(5-phosphoribosylamino)uracil + Ammonium  (cytosol)
   Genes: 1274814.3.1141_2_5.peg

9. 5-amino-6-(5-phosphoribosylamino)uracil reductase, EC 1.1.1.193
   5-Amino-6-(5-phosphoribosylamino)uracil + H+ + NADPH → 5-Amino-6-(5-phosphoribitylamino)uracil + NADP+  (cytosol)
   Genes: 1274814.3.1141_2_5.peg

10. pyrimidine phosphatase, EC 3.1.3.-
   5-Amino-6-(5-phosphoribitylamino)uracil + H2O → 4-(1-D-Ribitylamino)-5-aminouracil + phosphate  (cytosol)

11. Ferroxidase, EC 1.16.3.1
   4 Fe2+ + 4 H+ + O2 → 4 Fe3+ + 2 H2O  (cytosol)
   Genes: APECO78_RS08055

12. GTP cyclohydrolase II, EC 3.5.4.25
   GTP + 3 H2O → 2,5-Diamino-6-hydroxy-4-(5-phosphoribosylamino)-pyrimidine + Formate + 2 H+ + Diphosphate  (cytosol)
   Genes: 1274814.3.2108.peg

13. diaminohydroxyphosphoribosylaminopyrimidine deaminase, EC 3.5.4.26
   2,5-Diamino-6-hydroxy-4-(5-phosphoribosylamino)-pyrimidine + H2O + H+ → 5-Amino-6-(5-phosphoribosylamino)uracil + Ammonium  (cytosol)
   Genes: (APECO78_RS05785 and APECO78_RS05785) or (APECO78_RS18885 or WP_001299798.1)

14. GTP diphosphokinase, EC 2.7.6.5
   ATP + GTP → AMP + Guanosine 3-diphosphate 5-triphosphate + H+  (cytosol)
   Genes: APECO78_RS18270 or APECO78_RS22945

15. 5-Nucleotidase (dTMP), EC 3.1.3.35, 3.1.3.5, 3.1.3.89
   H2O + NMN → phosphate + N-Ribosylnicotinamide  (cytosol)
   Genes: APECO78_RS06120 or APECO78_RS01255

Genes: WP_000114234.1, 1274814.3.1141_2_5.peg, 1274814.3.3894_6.peg, APECO78_RS05785, APECO78_RS18885, WP_001299798.1, APECO78_RS08055, 1274814.3.729_19_17.peg, APECO78_RS09005, WP_001028095.1, 1274814.3.2108.peg, APECO78_RS18270, APECO78_RS22945, APECO78_RS06120, APECO78_RS01255, 1274814.3.1142_8.peg, 1274814.3.2487_10.peg

Subsystem: Vitamin B2 metabolism